Path2Models BMID000000141659: Polyketide sugar unit biosynthesis
Organism: Pseudoxanthomonas suwonensis (strain 11-1)
4 reactions and 5 genes.
The model assigns no subsystems; reactions are grouped by the KEGG pathway of their KEGG reaction, so a group may be only a fragment of its pathway. Arrows are two-way because the pipeline did not curate directions.

1. dTDP-6-deoxy-L-talose:NADP+ 4-oxidoreductase (MNXR19172_i), EC 1.1.1.133, 1.1.1.134
   H(+) + dTDP-4-dehydro-6-deoxy-L-mannose(2-) + NADPH <-> NADP(+) + dTDP-6-deoxy-beta-L-mannose  (intracellular)
   Genes: Psesu_2447

2. dTDP-4-dehydro-6-deoxy-D-glucose 3,5-epimerase (MNXR20325_i), EC 5.1.3.13
   dTDP-4-dehydro-6-deoxy-L-mannose(2-) <-> dTDP-4-dehydro-6-deoxy-alpha-D-glucose  (intracellular)
   Genes: Psesu_2448

3. dTDPglucose 4,6-hydro-lyase (MNXR5009_i), EC 4.2.1.46
   H2O + dTDP-4-dehydro-6-deoxy-alpha-D-glucose <-> dTDP-alpha-D-glucose  (intracellular)
   Genes: Psesu_2450 or Psesu_3002

4. dTTP:alpha-D-glucose-1-phosphate thymidylyltransferase (MNXR31449_i), EC 2.7.7.24, 2.7.7.33
   H(+) + diphosphate(3-) + dTDP-alpha-D-glucose <-> H(+) + dTTP(3-) + alpha-D-glucose 1-phosphate(2-)  (intracellular)
   Genes: Psesu_2449